One subsystem of Sporosarcina_sp_MAG_01_testmultiplegenomes (TheMEMOLab/SalmonMicrobialGenomeAtlas_SMGA), a genome-scale metabolic model of an organism or community that the file does not name: 23 reactions and 17 genes.

1. 4-amino-4-deoxychorismate synthase, EC 2.6.1.85
   chorismate + L-glutamine => 4-amino-4-deoxychorismate + L-glutamate  (cytosol)
   Genes: Sporosarcina_sp._MAG_01__testmultiplegenomes.RAST.CDS.1503

2. 4-aminobenzoate synthase, EC 4.1.3.38
   4-amino-4-deoxychorismate => 4-Aminobenzoate + proton + Pyruvate  (cytosol)
   Genes: Sporosarcina_sp._MAG_01__testmultiplegenomes.RAST.CDS.1502

3. dihydropteroate synthase
   2-Amino-4-hydroxy-6-hydroxymethyl-7,8-dihydropteridine + 4-Aminobenzoate => Dihydropteroate + Water  (cytosol)
   Genes: Sporosarcina_sp._MAG_01__testmultiplegenomes.RAST.CDS.1501 or Sporosarcina_sp._MAG_01__testmultiplegenomes.RAST.CDS.1499

4. dihydrofolate synthase, EC 6.3.2.12, 6.3.2.17
   ATP + Dihydropteroate + L-glutamate => ADP + 7,8-Dihydrofolate + proton + hydrogenphosphate  (cytosol)
   Genes: Sporosarcina_sp._MAG_01__testmultiplegenomes.RAST.CDS.2391 and Sporosarcina_sp._MAG_01__testmultiplegenomes.RAST.CDS.2391

5. dihydrofolate reductase
   7,8-Dihydrofolate + Nicotinamide adenine dinucleotide phosphate <=> Folate + Nicotinamide adenine dinucleotide phosphate - reduced  (cytosol)
   Genes: Sporosarcina_sp._MAG_01__testmultiplegenomes.RAST.CDS.1021

6. Dihydrofolate Reductase, EC 1.5.1.3
   7,8-Dihydrofolate + proton + Nicotinamide adenine dinucleotide phosphate - reduced <=> Nicotinamide adenine dinucleotide phosphate + 5,6,7,8-Tetrahydrofolate  (cytosol)
   Genes: Sporosarcina_sp._MAG_01__testmultiplegenomes.RAST.CDS.1021

7. Formate-Tetrahydrofolate Ligase
   ATP + Formate + 5,6,7,8-Tetrahydrofolate => 10-Formyltetrahydrofolate + ADP + hydrogenphosphate  (cytosol)
   Genes: Sporosarcina_sp._MAG_01__testmultiplegenomes.RAST.CDS.107

8. Folylpolyglutamate Synthetase (10Fthf)
   10-Formyltetrahydrofolate + ATP + 4 L-glutamate => 10-formyltetrahydrofolate-[Glu](5) + ADP + 3 Water + proton + hydrogenphosphate  (cytosol)
   Genes: Sporosarcina_sp._MAG_01__testmultiplegenomes.RAST.CDS.2391 and Sporosarcina_sp._MAG_01__testmultiplegenomes.RAST.CDS.2391

9. formyltetrahydrofolate deformylase, EC 3.5.1.10
   10-Formyltetrahydrofolate + Water => Formate + proton + 5,6,7,8-Tetrahydrofolate  (cytosol)
   Genes: Sporosarcina_sp._MAG_01__testmultiplegenomes.RAST.CDS.2309

10. rxn03005
   N2-Formyl-N1-(5-phospho-D-ribosyl)glycinamide + 2 proton + 5,6,7,8-Tetrahydrofolate <=> N1-(5-Phospho-D-ribosyl)glycinamide + Water + 5,10-Methenyltetrahydrofolate  (cytosol)
   Genes: Sporosarcina_sp._MAG_01__testmultiplegenomes.RAST.CDS.2623

11. aminomethyltransferase
   5-formyltetrahydrofolate(2-) + proton <=> Water + 5,10-Methenyltetrahydrofolate  (cytosol)
   Genes: Sporosarcina_sp._MAG_01__testmultiplegenomes.RAST.CDS.1862

12. Methenyltetrahydrofolate Cyclohydrolase, EC 1.5.1.15, 3.5.4.9
   Water + 5,10-Methenyltetrahydrofolate <=> 10-Formyltetrahydrofolate + proton  (cytosol)
   Genes: Sporosarcina_sp._MAG_01__testmultiplegenomes.RAST.CDS.1131

13. Methylenetetrahydrofolate Dehydrogenase (NADP), EC 1.5.1.5
   5,10-Methylenetetrahydrofolate + Nicotinamide adenine dinucleotide phosphate <=> 5,10-Methenyltetrahydrofolate + Nicotinamide adenine dinucleotide phosphate - reduced  (cytosol)
   Genes: Sporosarcina_sp._MAG_01__testmultiplegenomes.RAST.CDS.1131

14. dihydropteroate synthase, EC 2.5.1.15
   2-Amino-4-hydroxy-6-hydroxymethyl-7,8-dihydropteridine diphosphate + 4-Aminobenzoate => Dihydropteroate + Diphosphate  (cytosol)
   Genes: Sporosarcina_sp._MAG_01__testmultiplegenomes.RAST.CDS.1501 or Sporosarcina_sp._MAG_01__testmultiplegenomes.RAST.CDS.1499

15. Meso-diaminopimelate D-dehydrogenase
   meso-2,6-Diaminoheptanedioate + Water + Nicotinamide adenine dinucleotide phosphate <=> proton + L-2-Amino-6-oxopimelate + Nicotinamide adenine dinucleotide phosphate - reduced + Ammonium  (cytosol)
   Genes: Sporosarcina_sp._MAG_01__testmultiplegenomes.RAST.CDS.481

16. dihydroneopterin aldolase
   Dihydroneopterin => 2-Amino-4-hydroxy-6-hydroxymethyl-7,8-dihydropteridine + glycolaldehyde  (cytosol)
   Genes: Sporosarcina_sp._MAG_01__testmultiplegenomes.RAST.CDS.1500

17. 2-amino-4-hydroxy-6-hydroxymethyldihydropteridine diphosphokinase
   2-Amino-4-hydroxy-6-hydroxymethyl-7,8-dihydropteridine + ATP => 2-Amino-4-hydroxy-6-hydroxymethyl-7,8-dihydropteridine diphosphate + AMP + proton  (cytosol)
   Genes: Sporosarcina_sp._MAG_01__testmultiplegenomes.RAST.CDS.1499

18. 5-Formethyltetrahydrofolate Cyclo-Ligase, EC 6.3.3.2
   5-formyltetrahydrofolate(2-) + ATP => ADP + 5,10-Methenyltetrahydrofolate + hydrogenphosphate  (cytosol)
   Genes: Sporosarcina_sp._MAG_01__testmultiplegenomes.RAST.CDS.1938

19. methylenetetrahydrofolate reductase NADPH2
   5-Methyltetrahydrofolate + Nicotinamide adenine dinucleotide phosphate <=> 2 proton + 5,10-Methylenetetrahydrofolate + Nicotinamide adenine dinucleotide phosphate - reduced  (cytosol)
   Genes: Sporosarcina_sp._MAG_01__testmultiplegenomes.RAST.CDS.2628

20. GTP 7, 8-8, 9-Dihydrolase, EC 3.5.4.16
   GTP + Water => Formamidopyrimidine nucleoside triphosphate  (cytosol)
   Genes: Sporosarcina_sp._MAG_01__testmultiplegenomes.RAST.CDS.1784

21. Formamidopyrimidine Nucleoside Triphosphate 7, 8-8, 9-Dihydrolase, EC 3.5.4.16
   Formamidopyrimidine nucleoside triphosphate + Water => 2,5-Diaminopyrimidine nucleoside triphosphate + Formate + proton  (cytosol)
   Genes: Sporosarcina_sp._MAG_01__testmultiplegenomes.RAST.CDS.1784

22. GTP 7, 8-8, 9-Dihydrolase, EC 3.5.4.16
   2,5-Diaminopyrimidine nucleoside triphosphate => 2,5-Diamino-6-(5-triphosphoryl-3,4-trihydroxy-2-oxopentyl)- amino-4-oxopyrimidine  (cytosol)
   Genes: Sporosarcina_sp._MAG_01__testmultiplegenomes.RAST.CDS.1784 or Sporosarcina_sp._MAG_01__testmultiplegenomes.RAST.CDS.1855

23. 2-Amino-4-Hydroxy-6- (Erythro-1, 2, 3-Trihydroxypropyl) Dihydropteridine Triphosphate 7, 8-8, 9-Dihydrolase, EC 3.5.4.16
   7,8-dihydroneopterin 3-triphosphate(4-) + Water => 2,5-Diamino-6-(5-triphosphoryl-3,4-trihydroxy-2-oxopentyl)- amino-4-oxopyrimidine  (cytosol)
   Genes: Sporosarcina_sp._MAG_01__testmultiplegenomes.RAST.CDS.1784

Subsystem: Folate metabolism